1126011.4 (emmamglass/PATHGENN): Fatty acid elongation
Organism: Listeria monocytogenes 07PF0776
9 reactions and 4 genes.
The model file names no subsystems; reactions are grouped by the subsystem or pathway that their identifiers have in BiGG, VMH, KEGG or MetaCyc, so a group may be only a fragment of its pathway.
Identifiers like vbc:C5Q97_20690 are KEGG genes, often of other species, which seem to stand in for this genome's matching genes.

1. Palmitoyl-Coa Deacylase (rxn20503_c), EC 3.1.2.2, 3.1.2.22
   H2O + Palmitoyl-CoA -> CoA + H+ + Palmitate  (cytosol)
   Genes: vbc:C5Q97_20690 or nfl:COO91_01788

2. Acetyl-Coa C-Acyltransferase, Putative / 3-Ketoacyl-Coa Thiolase, Putative (rxn19980_c), EC 2.3.1.16, 2.3.1.9
   Acetyl-CoA + Butyryl-CoA <-> 3-Oxohexanoyl-CoA + CoA  (cytosol)
   Genes: lmc:Lm4b_01423

3. Enoyl-Coa Hydratase (C8:0) (rxn34729_c), EC 4.2.1.17, 4.2.1.74
   (S)-Hydroxyoctanoyl-CoA <-> (2E)-Octenoyl-CoA + H2O  (cytosol)
   Genes: dex:HWD60_13890

4. Enoyl-Coa Hydratase (C6:0) (rxn34728_c), EC 4.2.1.-, 4.2.1.17, 4.2.1.74
   (S)-Hydroxyhexanoyl-CoA <-> (2E)-Hexenoyl-CoA + H2O  (cytosol)
   Genes: dex:HWD60_13890

5. Enoyl-Coa Hydratase (C14:0) (rxn34732_c), EC 4.2.1.17, 4.2.1.74
   (S)-3-Hydroxytetradecanoyl-CoA <-> (2E)-Tetradecenoyl-CoA + H2O  (cytosol)
   Genes: dex:HWD60_13890

6. Enoyl-Coa Hydratase (C12:0) (rxn34731_c), EC 4.2.1.17, 4.2.1.74
   (S)-3-Hydroxydodecanoyl-CoA <-> (2E)-Dodecenoyl-CoA + H2O  (cytosol)
   Genes: dex:HWD60_13890

7. Enoyl-Coa Hydratase (C10:0) (rxn34730_c), EC 4.2.1.17, 4.2.1.74
   (S)-Hydroxydecanoyl-CoA <-> (2E)-Decenoyl-CoA + H2O  (cytosol)
   Genes: dex:HWD60_13890

8. (3S)-3-Hydroxyacyl-CoA hydro-lyase (rxn06216_c), EC 4.2.1.-, 4.2.1.134, 4.2.1.17
   (S)-3-Hydroxyacyl-CoA <-> trans-2-Enoyl-CoA + H2O  (cytosol)
   Genes: dex:HWD60_13890

9. Enoyl-Coa Hydratase (C16:0) (rxn34733_c), EC 4.2.1.17, 4.2.1.74
   (S)-3-Hydroxyhexadecanoyl-CoA <-> (2E)-Hexadecenoyl-CoA + H2O  (cytosol)
   Genes: dex:HWD60_13890